Pathway: Pinene, camphor and geraniol degradation - Rickettsia amblyommatis GAT-30V
KEGG pathway ram00907
Organism: Rickettsia amblyommatis GAT-30V (Prokaryotes > Bacteria > Alphaproteobacteria > Rickettsia)
Derived from the reference map by orthology, which does not show that the pathway is active here.
Class: Metabolism > Metabolism of terpenoids and polyketides

## Reactions
- (2E)-5-Methylhexa-2,4-dienoyl-CoA => 3-Hydroxy-5-methylhex-4-enoyl-CoA. (2E)-5-Methylhexa-2,4-dienoyl-CoA + H2O <=> 3-Hydroxy-5-methylhex-4-enoyl-CoA (R08093, EC 4.2.1.17). Catalysed by 3-hydroxyacyl-CoA dehydrogenase / enoyl-CoA hydratase / 3-hydroxybutyryl-CoA epimerase: MCE_04950.
- 3-Hydroxy-5-methylhex-4-enoyl-CoA => 5-Methyl-3-oxo-4-hexenoyl-CoA. 3-Hydroxy-5-methylhex-4-enoyl-CoA + NAD+ <=> 5-Methyl-3-oxo-4-hexenoyl-CoA + NADH + H+ (R08094, EC 1.1.1.35). Catalysed by 3-hydroxyacyl-CoA dehydrogenase / enoyl-CoA hydratase / 3-hydroxybutyryl-CoA epimerase: MCE_04950.
- cis-2-Methyl-5-isopropylhexa-2,5-dienoyl-CoA => 3-Hydroxy-2,6-dimethyl-5-methylene-heptanoyl-CoA. cis-2-Methyl-5-isopropylhexa-2,5-dienoyl-CoA + H2O <=> 3-Hydroxy-2,6-dimethyl-5-methylene-heptanoyl-CoA (R06411, EC 4.2.1.17). Catalysed by 3-hydroxyacyl-CoA dehydrogenase / enoyl-CoA hydratase / 3-hydroxybutyryl-CoA epimerase: MCE_04950.
- trans-2-Methyl-5-isopropylhexa-2,5-dienoyl-CoA => 3-Hydroxy-2,6-dimethyl-5-methylene-heptanoyl-CoA. trans-2-Methyl-5-isopropylhexa-2,5-dienoyl-CoA + H2O <=> 3-Hydroxy-2,6-dimethyl-5-methylene-heptanoyl-CoA (R06412, EC 4.2.1.17). Catalysed by 3-hydroxyacyl-CoA dehydrogenase / enoyl-CoA hydratase / 3-hydroxybutyryl-CoA epimerase: MCE_04950.
